# Cardiolipin Biosynthesis CL(22:5(7Z,10Z,13Z,16Z,19Z)/14:0/18:4(6Z,9Z,12Z,15Z)/22:5(7Z,10Z,13Z,16Z,19Z)) (SMP0673657)

Organism: Rattus norvegicus
Category: Metabolite Pathway / Metabolic

## Summary
Cardiolipin (CL) is an important component of the inner mitochondrial membrane where it constitutes about 20% of the total lipid composition. It is essential for the optimal function of numerous enzymes that are involved in mitochondrial energy metabolism (Wikipedia). Cardiolipin biosynthesis occurs mainly in the mitochondria, but there also exists an alternative synthesis route for CDP-diacylglycerol that takes place in the endoplasmic reticulum. This second route may supplement this pathway. All membrane-localized enzymes are coloured dark green in the image. First, dihydroxyacetone phosphate (or glycerone phosphate) from glycolysis is used by the cytosolic enzyme glycerol-3-phosphate dehydrogenase [NAD(+)] to synthesize sn-glycerol 3-phosphate. Second, the mitochondrial outer membrane enzyme glycerol-3-phosphate acyltransferase esterifies an acyl-group to the sn-1 position of sn-glycerol 3-phosphate to form 1-acyl-sn-glycerol 3-phosphate (lysophosphatidic acid or LPA). Third, the enzyme 1-acyl-sn-glycerol-3-phosphate acyltransferase converts LPA into phosphatidic acid (PA or 1,2-diacyl-sn-glycerol 3-phosphate) by esterifying an acyl-group to the sn-2 position of the glycerol backbone. PA is then transferred to the inner mitochondrial membrane to continue cardiolipin synthesis. Fourth, magnesium-dependent phosphatidate cytidylyltransferase catalyzes the conversion of PA into CDP-diacylglycerol. Fifth, CDP-diacylglycerol--glycerol-3-phosphate 3-phosphatidyltransferase synthesizes phosphatidylglycerophosphate (PGP). Sixth, phosphatidylglycerophosphatase and protein-tyrosine phosphatase dephosphorylates PGP to form phosphatidylglycerol (PG). Last, cardiolipin synthase catalyzes the synthesis of cardiolipin by transferring a phosphatidyl group from a second CDP-diacylglycerol to PG. It requires a divalent metal cation cofactor.

## References
PMID 15057822, PMID 22673903, PMID 15489334, PMID 15632090